Transport reactions in Homo sapiens (part 14 of 19)
Subsystem of blankName (QuantitativeBiology/ai-hackathon-humangem), a genome-scale metabolic model of Homo sapiens. It holds 4157 reactions and 563 genes.

2932. K Transport
   H+ [cytosol] + K+ [extracellular] ⇌ H+ [extracellular] + K+ [cytosol]

2933. Transport of NAD into Mitochondria
   NAD+ [cytosol] ⇌ NAD+ [mitochondria]

2934. (R)-Pantetheine Amidohydrolase
   H2O + pantetheine → pantothenate + cysteamine  (extracellular)

2935. Cysteamine:Oxygen Oxidoreductase, Extracellular
   O2 + cysteamine → H+ + hypotaurine  (extracellular)

2936. MAR04721
   Na+ [extracellular] + pantothenate [extracellular] → Na+ [cytosol] + pantothenate [cytosol]
   Genes: SLC5A6
   Evidence: PMID 10334869, 12603856, 17024033, 9516450

2937. Transport of (R)-Pantothenate
   pantothenate [extracellular] ⇌ pantothenate [cytosol]
   Evidence: PMID 21749321

2938. MAR08930
   ATP [cytosol] + H2O [cytosol] + 2 Na+ [extracellular] + pantothenate [extracellular] → ADP [cytosol] + H+ [cytosol] + 2 Na+ [cytosol] + pantothenate [cytosol] + Pi [cytosol]
   Genes: SLC5A6

2939. MAR09607
   2 Na+ [extracellular] + pantothenate [extracellular] → 2 Na+ [cytosol] + pantothenate [cytosol]
   Genes: SLC5A6

2940. Pantothenate Sodium Symporter Ii
   ATP [cytosol] + H2O [cytosol] + Na+ [extracellular] + pantothenate [extracellular] → ADP [cytosol] + H+ [cytosol] + Na+ [cytosol] + pantothenate [cytosol] + Pi [cytosol]
   Genes: SLC5A6
   Evidence: PMID 10329687, 10334869, 12646417, 15561972, 9516450

2941. Diphopshate Transporter, Mitochondrial
   PPi [cytosol] ⇌ PPi [mitochondria]
   Note: added during gap-filling.

2942. Transport of Ubiquinol into Lymph
   ubiquinol [cytosol] ⇌ ubiquinol [extracellular]
   Evidence: PMID 17482886

2943. Secretion of Sulfocysteine into Extracellular Space
   S-Sulfo-L-Cysteine [cytosol] ⇌ S-Sulfo-L-Cysteine [extracellular]
   Evidence: PMID 2621485

2944. Transport of Ubiquinol into Cytosol
   ubiquinol [mitochondria] ⇌ ubiquinol [cytosol]

2945. Transport of Ubiquinone into Mitochondria
   ubiquinone [cytosol] ⇌ ubiquinone [mitochondria]

2946. Transport of 3- (4-Hydroxyphenyl)Pyruvate
   4-hydroxyphenylpyruvate [extracellular] ⇌ 4-hydroxyphenylpyruvate [cytosol]

2947. MAR06781
   4-hydroxyphenylpyruvate [cytosol] + H+ [cytosol] ⇌ 4-hydroxyphenylpyruvate [mitochondria] + H+ [mitochondria]

2948. Transport of 3-Methyl-2-Oxobutanoate
   3-methyl-2-oxobutyrate [extracellular] ⇌ 3-methyl-2-oxobutyrate [cytosol]

2949. MAR03746
   3-methyl-2-oxobutyrate [cytosol] ⇌ 3-methyl-2-oxobutyrate [mitochondria]

2950. 3-Methyl-2-Oxobutanoate Mitochondrial Transport via Proton Symport
   3-methyl-2-oxobutyrate [cytosol] + H+ [cytosol] → 3-methyl-2-oxobutyrate [mitochondria] + H+ [mitochondria]
   Evidence: PMID 8428987

2951. Transport of 3-Methyl-2-Oxopentanoate
   2-oxo-3-methylvalerate [extracellular] ⇌ 2-oxo-3-methylvalerate [cytosol]

2952. MAR08093
   2-oxo-3-methylvalerate [cytosol] + H+ [cytosol] → 2-oxo-3-methylvalerate [mitochondria] + H+ [mitochondria]

2953. Transport of 4-Methyl-2-Oxopentanoate
   4-methyl-2-oxopentanoate [extracellular] ⇌ 4-methyl-2-oxopentanoate [cytosol]

2954. MAR08099
   4-methyl-2-oxopentanoate [cytosol] + H+ [cytosol] → 4-methyl-2-oxopentanoate [mitochondria] + H+ [mitochondria]

2955. Transport of 5-S-Methyl-5-Thioadenosine
   5-methylthioadenosine [extracellular] ⇌ 5-methylthioadenosine [cytosol]

2956. Transport of 5-Oxoprolinate
   2 Na+ [extracellular] + 5-oxoproline [extracellular] ⇌ 5-oxoproline [cytosol] + 2 Na+ [cytosol]

2957. Transport of S-Adenosyl-L-Homocysteine
   SAH [extracellular] ⇌ SAH [cytosol]

2958. Transport of 5-Amino-1- (5-Phospho-D-Ribosyl)Imidazole-4-Carboxamide, EC 1.1.1.44
   AICAR [extracellular] ⇌ AICAR [cytosol]

2959. Transport of Anthranilate
   anthranilate [extracellular] ⇌ anthranilate [cytosol]

2960. Transport of N-Carbamoyl-L-Aspartate
   N-carbamoyl-L-aspartate [extracellular] ⇌ N-carbamoyl-L-aspartate [cytosol]

2961. Transport of Glyceraldehyde
   Na+ [extracellular] + glyceraldehyde [extracellular] ⇌ glyceraldehyde [cytosol] + Na+ [cytosol]

2962. Transport of 3-Hydroxyanthranilate
   3-hydroxyanthranilate [extracellular] ⇌ 3-hydroxyanthranilate [cytosol]

2963. Transport of 2-Phospho-D-Glycerate
   2-phospho-D-glycerate [extracellular] ⇌ 2-phospho-D-glycerate [cytosol]

2964. Transport of Choline Phosphate
   phosphocholine [extracellular] ⇌ phosphocholine [cytosol]

2965. MAR08244
   phosphocholine [cytosol] ⇌ phosphocholine [lysosome]

2966. MAR08243
   phosphocholine [cytosol] ⇌ phosphocholine [Golgi apparatus]

2967. Choline Phosphate Intracellular Transport
   phosphocholine [cytosol] ⇌ phosphocholine [nucleus]

2968. Transport of Cystine
   L-cystathionine [extracellular] ⇌ L-cystathionine [cytosol]

2969. MAR03921
   L-cystathionine [cytosol] ⇌ L-cystathionine [mitochondria]

2970. Transport of Dimethylglycine
   dimethylglycine [extracellular] ⇌ dimethylglycine [cytosol]

2971. MAR08438
   dimethylglycine [cytosol] ⇌ dimethylglycine [mitochondria]

2972. Transport of Fumarate
   fumarate [extracellular] ⇌ fumarate [cytosol]

2973. MAR03971
   fumarate [cytosol] + Pi [mitochondria] → fumarate [mitochondria] + Pi [cytosol]
   Genes: SLC25A10

2974. Transport of Glycerophosphocholine
   sn-glycerol-3-PC [extracellular] ⇌ sn-glycerol-3-PC [cytosol]

2975. Transport of D-Glucuronate
   glucuronate [extracellular] ⇌ glucuronate [cytosol]

2976. MAR08887
   glucuronate [cytosol] + H+ [cytosol] ⇌ glucuronate [lysosome] + H+ [lysosome]
   Genes: SLC17A5

2977. MAR08886
   glucuronate [cytosol] → glucuronate [endoplasmic reticulum]

2978. Transport of Xanthine
   xanthine [extracellular] ⇌ xanthine [cytosol]

2979. MAR04647
   xanthine [cytosol] ⇌ xanthine [peroxisome]

2980. Transport of XMP
   xanthosine-5-phosphate [extracellular] ⇌ xanthosine-5-phosphate [cytosol]

2981. Transport of Xanthosine
   xanthosine [extracellular] ⇌ xanthosine [cytosol]

2982. Transport of 3-Phospho-D-Glycerate
   3-phospho-D-glycerate [extracellular] ⇌ 3-phospho-D-glycerate [cytosol]

2983. MAR04367
   3-phospho-D-glycerate [cytosol] ⇌ 3-phospho-D-glycerate [mitochondria]
   Evidence: PMID 4358819

2984. Transport of UDP-Glucuronate
   UDP-glucuronate [extracellular] ⇌ UDP-glucuronate [cytosol]

2985. MAR07568, EC 2.4.1.212
   UDP-glucuronate [cytosol] + UDP-N-acetylglucosamine [cytosol] → 2 H+ [cytosol] + hyaluronan biosynthesis, precursor 1 [extracellular] + 2 UDP [cytosol]
   Genes: HAS3 or HAS1 or HAS2

2986. MAR07569, EC 2.4.1.212
   hyaluronan biosynthesis, precursor 1 [extracellular] + UDP-glucuronate [cytosol] + UDP-N-acetylglucosamine [cytosol] → 2 H+ [cytosol] + hyaluronate [extracellular] + 2 UDP [cytosol]
   Genes: HAS3 or HAS1 or HAS2

2987. MAR07570
   hyaluronate [extracellular] → hyaluronate [lysosome]

2988. Transport of Glycerophosphoric Acid
   sn-glycerol-3-phosphate [extracellular] ⇌ sn-glycerol-3-phosphate [cytosol]

2989. MAR06389
   Pi [mitochondria] + sn-glycerol-3-phosphate [cytosol] → Pi [cytosol] + sn-glycerol-3-phosphate [mitochondria]
   Genes: SLC37A1
   Evidence: PMID 12811562

2990. MAR08891
   sn-glycerol-3-phosphate [cytosol] → sn-glycerol-3-phosphate [mitochondria]

2991. MAR05414
   sn-glycerol-3-phosphate [cytosol] ⇌ sn-glycerol-3-phosphate [peroxisome]
   Evidence: PMID 17045662

2992. Formation of Glycerol-3-Phosphate, EC 3.1.1.4
   Glycerol 2-Phosphate ⇌ sn-glycerol-3-phosphate  (cytosol)
   Evidence: PMID 182119, 3829393

2993. Transport of Nicotinate D-Ribonucleotide
   nicotinate ribonucleotide [extracellular] ⇌ nicotinate ribonucleotide [cytosol]

2994. MAR04275
   nicotinate ribonucleotide [cytosol] ⇌ nicotinate ribonucleotide [nucleus]

2995. Transport of Orotidylic Acid
   orotidine-5-phosphate [extracellular] ⇌ orotidine-5-phosphate [cytosol]

2996. Heme Transport by ABCg2
   ATP [cytosol] + H2O [cytosol] + heme [cytosol] → ADP [cytosol] + H+ [cytosol] + heme [extracellular] + Pi [cytosol]
   Genes: ABCG2

2997. Transport of L-Arginosuccinic Acid
   argininosuccinate [cytosol] → argininosuccinate [extracellular]

2998. Transport of O-Propanoylcarnitine
   Na+ [cytosol] + O-propanoylcarnitine [cytosol] → Na+ [extracellular] + O-propanoylcarnitine [extracellular]
   Genes: SLC22A5

2999. Transport of O-Propanoylcarnitine, Sodium Symport
   O-propanoylcarnitine [cytosol] ⇌ O-propanoylcarnitine [extracellular]

3000. Transport of Azelaic Acid (C08261, Azelate), Extracellular
   azelaic acid [cytosol] ⇌ azelaic acid [extracellular]

3001. Secretion of 3-Methyl-Thio-Propionate, EC 3.1.1.3
   3-Methyl-Thio-Propionate [cytosol] → 3-Methyl-Thio-Propionate [extracellular]
   Evidence: PMID 3899101, 3085650, 1770796, 3689352

3002. Transport of Elaidic Carnitine, Sodium Symport, EC 3.1.1.4
   (9E)-octadecenoylcarnitine [cytosol] + Na+ [cytosol] ⇌ Na+ [extracellular] + (9E)-octadecenoylcarnitine [extracellular]

3003. Transport of Elaidic Carnitine by Diffusion
   (9E)-octadecenoylcarnitine [cytosol] ⇌ (9E)-octadecenoylcarnitine [extracellular]

3004. Transport of Phenyl Lactate, EC 3.1.1.4
   H+ [cytosol] + Phenyllactate [cytosol] ⇌ H+ [extracellular] + Phenyllactate [extracellular]

3005. Transport of 21-Hydroxypregnenolone, Active Transport, EC 3.1.1.4
   21-hydroxypregnenolone [cytosol] + ATP [cytosol] + H2O [cytosol] → ADP [cytosol] + H+ [cytosol] + Pi [cytosol] + 21-hydroxypregnenolone [extracellular]

3006. Transport of 21-Hydroxypregnenolone, Diffusion, EC 3.1.1.4
   21-hydroxypregnenolone [cytosol] ⇌ 21-hydroxypregnenolone [extracellular]

3007. Transport of 3- (4-Hydroxyphenyl)Lactate, EC 3.1.1.4
   4-hydroxyphenyllactate [cytosol] + H+ [cytosol] ⇌ H+ [extracellular] + 4-hydroxyphenyllactate [extracellular]

3008. Transport of 3- (3-Hydroxy-Phenyl)Propionate Hydroxy Derivative Glucuronide into Urine, EC 3.1.1.4
   3-(3-Hydroxy-Phenyl)Propionate Hydroxy Derivative Glucuronide [cytosol] ⇌ 3-(3-Hydroxy-Phenyl)Propionate Hydroxy Derivative Glucuronide [extracellular]
   Evidence: PMID 11375750

3009. Transpot of 3-Hydroxypropionate, EC 3.1.1.4
   hydracrylate [cytosol] ⇌ hydracrylate [extracellular]

3010. Transport of 3-Methoxytyramine, Diffusion, EC 3.1.1.4
   3-methoxytyramine [cytosol] ⇌ 3-methoxytyramine [extracellular]

3011. Transport of 3-Ureidoisobutyrate, Diffusion, EC 3.1.1.4
   3-ureidoisobutyrate [cytosol] ⇌ 3-ureidoisobutyrate [extracellular]

3012. Diffusion of 4-Acetamidobutanoate, EC 3.1.1.4
   4-acetamidobutanoate [extracellular] ⇌ 4-acetamidobutanoate [cytosol]

3013. Transport of 4- (Trimethylammonio)Butanoate, Sodium Symport, EC 3.1.1.4
   gamma-butyrobetaine [cytosol] + Na+ [cytosol] ⇌ Na+ [extracellular] + gamma-butyrobetaine [extracellular]

3014. Transport of 4- (Trimethylammonio)Butanoate, Proton Symport, EC 3.1.1.4
   gamma-butyrobetaine [cytosol] + H+ [cytosol] ⇌ H+ [extracellular] + gamma-butyrobetaine [extracellular]

3015. Transport of 5, 6-Dihydrouracil, Sodium Symport, EC 3.1.1.4
   5,6-Dihydrouracil [cytosol] + Na+ [cytosol] ⇌ Na+ [extracellular] + 5,6-Dihydrouracil [extracellular]

3016. Transport of 5, 6-Dihydrouracil, Diffusion, EC 3.1.1.4
   5,6-Dihydrouracil [cytosol] ⇌ 5,6-Dihydrouracil [extracellular]

3017. Transport of 5(S)-HPETE, Active Transport, EC 3.1.1.4
   5(S)-HPETE [cytosol] + ATP [cytosol] + H2O [cytosol] → ADP [cytosol] + H+ [cytosol] + Pi [cytosol] + 5(S)-HPETE [extracellular]
   Evidence: PMID 9831619, 5555776, 23104810

3018. Transport of 5(S)-HPETE, Diffusion, EC 3.1.1.4
   5(S)-HPETE [cytosol] ⇌ 5(S)-HPETE [extracellular]

3019. D-Arabitol Transport via Diffusion, EC 3.1.1.4
   D-Arabitol [extracellular] ⇌ D-Arabitol [cytosol]

3020. D-Arabitol Transport in via Proton Symporter, EC 3.1.1.4
   H+ [extracellular] + D-Arabitol [extracellular] ⇌ H+ [cytosol] + D-Arabitol [cytosol]

3021. Transport of N-Acetyl-L-Glutamate, Diffusion, EC 3.1.1.4
   N-acetyl-L-glutamate [cytosol] ⇌ N-acetyl-L-glutamate [extracellular]

3022. Intra-Cellular Transport of Acetyl-Glycine, EC 3.1.1.4
   Acetyl-Glycine [mitochondria] ⇌ Acetyl-Glycine [cytosol]
   Evidence: PMID 24816252

3023. Extracellular Transport of Acetyl-Glycine, EC 3.1.1.4
   Acetyl-Glycine [cytosol] ⇌ Acetyl-Glycine [extracellular]
   Evidence: PMID 24816252

3024. Intracellular Transport of Acetyl-Lysine, EC 3.1.1.4
   Acetyl-L-Lysine [mitochondria] ⇌ Acetyl-L-Lysine [cytosol]

3025. Transport of Acetyl-Lysine, Extracellular, EC 3.1.1.4
   Acetyl-L-Lysine [cytosol] ⇌ Acetyl-L-Lysine [extracellular]

3026. Diffusion of N(2)-Acetyl-L-Ornithine, EC 3.1.1.4
   N-acetylornithine [cytosol] ⇌ N-acetylornithine [extracellular]

3027. Intra-Cellular Transport of Acetyl-Threonine, EC 3.1.1.4
   Acetyl-Threonine [mitochondria] ⇌ Acetyl-Threonine [cytosol]
   Evidence: PMID 24816252

3028. Extracellular Transport of Acetyl-Threonine, EC 3.1.1.4
   Acetyl-Threonine [cytosol] ⇌ Acetyl-Threonine [extracellular]
   Evidence: PMID 24816252

3029. Transport of Adipic Acid, Diffusion, EC 3.1.1.4
   Adipic Acid [cytosol] ⇌ Adipic Acid [extracellular]
   Evidence: PMID 20086080, 16829065, 19801636, 10446294

3030. Secretion of 2-Hydroxyadipic Acid, EC 3.1.1.4
   2-Hydroxyadipic Acid [cytosol] ⇌ 2-Hydroxyadipic Acid [extracellular]

3031. Transport of Allantoin, EC 3.1.1.4
   allantoin [cytosol] ⇌ allantoin [extracellular]

3032. Transport of S-Adenosyl-L-Methionine, Paracellular Transport, EC 3.1.1.4
   SAM [cytosol] ⇌ SAM [extracellular]
   Evidence: PMID 15901349

3033. Secretion of 19-Hydroxyandrost-4-Ene-3, 17-Dione, EC 3.1.2.2
   19-Hydroxyandrost-4-Ene-3,17-Dione [cytosol] ⇌ 19-Hydroxyandrost-4-Ene-3,17-Dione [extracellular]

3034. Transport of Biliverdin, EC 3.1.2.2
   biliverdin [cytosol] + Na+ [cytosol] ⇌ Na+ [extracellular] + biliverdin [extracellular]

3035. (S)-2-Aminobutanoate, EC 3.1.2.2
   (S)-2-aminobutanoate [cytosol] ⇌ (S)-2-aminobutanoate [extracellular]

3036. Transport of N-Acetylmethionine, Extracellular, EC 3.1.4.2
   Na+ [cytosol] + N-acetylmethionine [cytosol] ⇌ Na+ [extracellular] + N-acetylmethionine [extracellular]
   Genes: SLC13A3
   Evidence: PMID 15337171, 21554324

3037. Transport of N-Acetylmethionine, Intracellular, EC 3.5.1.17
   N-acetylmethionine [cytosol] ⇌ N-acetylmethionine [mitochondria]
   Evidence: PMID 15337171, 21554324

3038. Transport of Lithocholate, Intracellular
   lithocholate [endoplasmic reticulum] ⇌ lithocholate [cytosol]

3039. Transport of Lithocholate, Active Transport, EC 6.3.2.11
   ATP [cytosol] + H2O [cytosol] + lithocholate [cytosol] → ADP [cytosol] + H+ [cytosol] + lithocholate [extracellular] + Pi [cytosol]
   Genes: ABCB11 or ABCC3 or ABCC11
   Evidence: PMID 19498215

3040. Transport of Lithocholate, Sodium Symport
   lithocholate [cytosol] + Na+ [cytosol] ⇌ lithocholate [extracellular] + Na+ [extracellular]
   Genes: SLC10A1
   Evidence: PMID 19498215

3041. Transport of Lithocholate, Intracellular
   lithocholate [peroxisome] ⇌ lithocholate [cytosol]

3042. Transport of Deoxycholate
   3alpha,12alpha-dihydroxy-5beta-cholanate [cytosol] + ATP [cytosol] + H2O [cytosol] → ADP [cytosol] + H+ [cytosol] + Pi [cytosol] + 3alpha,12alpha-dihydroxy-5beta-cholanate [extracellular]
   Genes: ABCB11 or ABCC3 or ABCC11

3043. Transport of 13(S)-HPODE, Active
   13(S)-HPODE [cytosol] + ATP [cytosol] + H2O [cytosol] → ADP [cytosol] + H+ [cytosol] + Pi [cytosol] + 13(S)-HPODE [extracellular]
   Evidence: PMID 9831619, 5555776, 23104810

3044. Transport of 13(S)-HPODE, Diffusion
   13(S)-HPODE [cytosol] ⇌ 13(S)-HPODE [extracellular]

3045. Transport of 5(S)-HETE, Active Transport
   5(S)-HETE [cytosol] + ATP [cytosol] + H2O [cytosol] → ADP [cytosol] + H+ [cytosol] + Pi [cytosol] + 5(S)-HETE [extracellular]
   Evidence: PMID 9831619, 5555776, 23104810

3046. Transport of 5(S)-HETE, Diffusion
   5(S)-HETE [cytosol] ⇌ 5(S)-HETE [extracellular]

3047. Transport of Taurodeoxycholate
   ATP [cytosol] + H2O [cytosol] + taurodeoxycholate [cytosol] → ADP [cytosol] + H+ [cytosol] + Pi [cytosol] + taurodeoxycholate [extracellular]
   Genes: ABCB11 or ABCC3 or ABCC11

3048. Transport of Prostaglandin A2, Intracellular
   prostaglandin A2 [mitochondria] ⇌ prostaglandin A2 [cytosol]

3049. Transport of Prostaglandin A2, Intracellular
   prostaglandin A2 [endoplasmic reticulum] ⇌ prostaglandin A2 [cytosol]

3050. Transport of Lipoxin A4, Proton Symport
   H+ [cytosol] + lipoxin A4 [cytosol] ⇌ H+ [extracellular] + lipoxin A4 [extracellular]
   Evidence: PMID 7810593

3051. Transport of Lipoxin B4, Proton Symport
   H+ [cytosol] + lipoxin B4 [cytosol] ⇌ H+ [extracellular] + lipoxin B4 [extracellular]
   Evidence: PMID 7810593

3052. Transport of Anandamide, Diffusion
   anandamide [cytosol] ⇌ anandamide [extracellular]
   Evidence: PMID 15979096, 15930521

3053. Transport of 5, 6-EET, Active Transport
   5,6-EET [cytosol] + ATP [cytosol] + H2O [cytosol] → ADP [cytosol] + H+ [cytosol] + Pi [cytosol] + 5,6-EET [extracellular]
   Evidence: PMID 9831619, 5555776, 23104810

3054. Transport of 5, 6-EET, Diffusion
   5,6-EET [cytosol] ⇌ 5,6-EET [extracellular]

3055. Transport of 8, 9-EET, Diffusion
   8,9-EET [cytosol] ⇌ 8,9-EET [extracellular]

3056. Transport of 8, 9-EET, Active Transport
   8,9-EET [cytosol] + ATP [cytosol] + H2O [cytosol] → ADP [cytosol] + H+ [cytosol] + Pi [cytosol] + 8,9-EET [extracellular]
   Evidence: PMID 9831619, 5555776, 23104810

3057. Transport of 9 (10)-Epome, Active Transport
   9(10)-EpOME [cytosol] + ATP [cytosol] + H2O [cytosol] → ADP [cytosol] + H+ [cytosol] + Pi [cytosol] + 9(10)-EpOME [extracellular]
   Evidence: PMID 9831619, 5555776, 23104810

3058. Transport of 9 (10)-Epome, Diffusion
   9(10)-EpOME [cytosol] ⇌ 9(10)-EpOME [extracellular]

3059. Transport of 12 (13)-Epome, FATP
   12(13)-EpOME [cytosol] + ATP [cytosol] + H2O [cytosol] → ADP [cytosol] + H+ [cytosol] + Pi [cytosol] + 12(13)-EpOME [extracellular]
   Evidence: PMID 9831619, 5555776, 23104810

3060. Transport of 12 (13)-Epome, Diffusion
   12(13)-EpOME [cytosol] ⇌ 12(13)-EpOME [extracellular]

3061. Transport of 6-Oxo-Prostaglandin F1Alpha, Intracellular
   6-oxo-prostaglandin F1alpha [endoplasmic reticulum] ⇌ 6-oxo-prostaglandin F1alpha [cytosol]

3062. Transport of 5Beta-Cholestane-3Alpha, 7Alpha, 12Alpha, 24S, 25-Pentol, Active Transport
   ATP [cytosol] + H2O [cytosol] + 5beta-cholestane-3alpha,7alpha,12alpha,24s,25-pentol [cytosol] → ADP [cytosol] + H+ [cytosol] + Pi [cytosol] + 5beta-cholestane-3alpha,7alpha,12alpha,24s,25-pentol [extracellular]
   Genes: ABCB11 or ABCC3 or ABCC11

3063. Active Transport of 8-Dehydrocholesterol
   ATP [cytosol] + H2O [cytosol] + 8-Dehydrocholesterol [cytosol] → ADP [cytosol] + H+ [cytosol] + Pi [cytosol] + 8-Dehydrocholesterol [extracellular]

3064. Transport of 8-Dehydrocholesterol, Diffusion
   8-Dehydrocholesterol [cytosol] ⇌ 8-Dehydrocholesterol [extracellular]

3065. Transport of Acetyl-Alanine
   N-acetyl-L-alanine [cytosol] ⇌ N-acetyl-L-alanine [extracellular]

3066. Transport of N-Acetyl-L-Asparagine
   N-acetyl-L-asparagine [cytosol] ⇌ N-acetyl-L-asparagine [extracellular]

3067. Transport for Beta-Hydroxy-Beta-Methylbutyrate
   beta-hydroxy-beta-methylbutyrate [cytosol] ⇌ beta-hydroxy-beta-methylbutyrate [extracellular]

3068. Transport of 6-Trans-Leukotriene B4, Active Transport
   6-trans-LTB4 [cytosol] + ATP [cytosol] + H2O [cytosol] → ADP [cytosol] + H+ [cytosol] + Pi [cytosol] + 6-trans-LTB4 [extracellular]
   Evidence: PMID 7966417

3069. Transport of Cis, Cis-11, 14-Eicosadienoyl Coenzyme A, Active Transport
   ATP [cytosol] + H2O [cytosol] + Cis,Cis-11,14-Eicosadienoic Acid [cytosol] → ADP [cytosol] + H+ [cytosol] + Pi [cytosol] + Cis,Cis-11,14-Eicosadienoic Acid [extracellular]
   Evidence: PMID 24653705, 9831619, 5555776, 23104810

3070. Transport of Cis, Cis-11, 14-Eicosadienoyl Coenzyme A, Diffusion
   Cis,Cis-11,14-Eicosadienoic Acid [cytosol] ⇌ Cis,Cis-11,14-Eicosadienoic Acid [extracellular]

3071. Transport of Androsterone Sulfate
   androsterone sulfate [cytosol] ⇌ androsterone sulfate [extracellular]
   Evidence: PMID 20649839, 16317684

3072. Transport of 5, 12, 20-Trihete, Active Transport
   5,12,20-TriHETE [cytosol] + ATP [cytosol] + H2O [cytosol] → ADP [cytosol] + H+ [cytosol] + Pi [cytosol] + 5,12,20-TriHETE [extracellular]
   Evidence: PMID 7966417

3073. Transport of Leukotriene B5, Active Transport
   ATP [cytosol] + H2O [cytosol] + leukotriene B5 [cytosol] → ADP [cytosol] + H+ [cytosol] + Pi [cytosol] + leukotriene B5 [extracellular]
   Evidence: PMID 7966417

3074. Intracellular Transport of Cortisone
   cortisone [endoplasmic reticulum] ⇌ cortisone [cytosol]
   Evidence: PMID 20649839, 16317684

3075. Extracellular Transport of Cortisone
   cortisone [cytosol] ⇌ cortisone [extracellular]
   Evidence: PMID 20649839, 16317684

3076. Transport of Dodecanedioic Acid by FATP
   ATP [cytosol] + H2O [cytosol] + Dodecanedioic Acid [cytosol] → ADP [cytosol] + H+ [cytosol] + Pi [cytosol] + Dodecanedioic Acid [extracellular]
   Evidence: PMID 24653705, 9831619, 5555776, 23104810

3077. Transport of Dodecanedioic Acid by Diffusion
   Dodecanedioic Acid [cytosol] ⇌ Dodecanedioic Acid [extracellular]

3078. Transport of N-Formimidoyl-L-Glutamate
   N-formimino-L-glutamate [cytosol] ⇌ N-formimino-L-glutamate [extracellular]

3079. Transport of Galactitol
   galactitol [cytosol] ⇌ galactitol [extracellular]

3080. Transport of Glycerol-2-Phosphate
   2 H+ [cytosol] + Glycerol 2-Phosphate [cytosol] ⇌ 2 H+ [extracellular] + Glycerol 2-Phosphate [extracellular]

3081. Transport of Hexadecanediocacid by FATP
   ATP [cytosol] + H2O [cytosol] + Hexadecanediocacid [cytosol] → ADP [cytosol] + H+ [cytosol] + Pi [cytosol] + Hexadecanediocacid [extracellular]
   Evidence: PMID 24653705, 9831619, 5555776, 23104810

3082. Transport of Hexadecanediocacid by Diffusion
   Hexadecanediocacid [cytosol] ⇌ Hexadecanediocacid [extracellular]
   Evidence: PMID 10331655, 11478366

3083. Transport of Homogentisate
   homogentisate [cytosol] ⇌ homogentisate [extracellular]

3084. Transport of Homocitrulline
   Homocitrulline [cytosol] ⇌ Homocitrulline [extracellular]

3085. 3- (3-Hydroxyphenyl)Propionate Transport via Proton Symport, Reversible into Caco 2 Cells
   H+ [extracellular] + 3-(3-Hydroxy-Phenyl)Propionate [extracellular] ⇌ H+ [cytosol] + 3-(3-Hydroxy-Phenyl)Propionate [cytosol]
   Evidence: PMID 15479001, 12663291, 12739169

3086. 3-Hydroxyphenylpropionic Acid Uptake
   3-Hydroxyphenylpropionic Acid (3-Hppa) [extracellular] ⇌ 3-(3-Hydroxy-Phenyl)Propionate [cytosol]
   Evidence: PMID 12904817, 12663291

3087. Transport of Hexanoate, Peroxisome
   hexanoyl-CoA [peroxisome] ⇌ hexanoyl-CoA [cytosol]

3088. MAR00169
   hexanoyl-CoA [cytosol] ⇌ hexanoyl-CoA [mitochondria]
   Genes: DBI

3089. Transport of Hexanoate, Cytosol
   hexanoyl-CoA [cytosol] ⇌ hexanoyl-CoA [extracellular]

3090. Transport of W-Carboxy Leukotriene B4, Active Transport
   20-COOH-LTB4 [cytosol] + ATP [cytosol] + H2O [cytosol] → ADP [cytosol] + H+ [cytosol] + Pi [cytosol] + 20-COOH-LTB4 [extracellular]
   Evidence: PMID 7966417

3091. Transport of W-Hydroxyl Leukotriene B4, Intracellular Transport
   20-OH-LTB4 [endoplasmic reticulum] + ATP [endoplasmic reticulum] + H2O [endoplasmic reticulum] → 20-OH-LTB4 [cytosol] + ADP [endoplasmic reticulum] + H+ [endoplasmic reticulum] + Pi [endoplasmic reticulum]
   Evidence: PMID 7966417

3092. Transport of W-Hydroxyl Leukotriene B4, Active Transport
   20-OH-LTB4 [cytosol] + ATP [cytosol] + H2O [cytosol] → ADP [cytosol] + H+ [cytosol] + Pi [cytosol] + 20-OH-LTB4 [extracellular]
   Evidence: PMID 7966417

3093. Transport of L-Pipecolic Acid by Sodium Symport, Extracellular
   Na+ [cytosol] + L-pipecolate [cytosol] ⇌ Na+ [extracellular] + L-pipecolate [extracellular]
   Evidence: PMID 7464982

3094. Transport of L-Pipecolic Acid by Sodium Symport, Intracellular
   Na+ [cytosol] + L-pipecolate [cytosol] ⇌ L-pipecolate [peroxisome] + Na+ [peroxisome]
   Evidence: PMID 7464982

3095. Transport of Lathosterol, Energy Dependant
   ATP [cytosol] + H2O [cytosol] + lathosterol [cytosol] → ADP [cytosol] + H+ [cytosol] + Pi [cytosol] + lathosterol [extracellular]

3096. Transport of Lathosterol, Diffusion
   lathosterol [cytosol] ⇌ lathosterol [extracellular]

3097. Transport of (R)-Mevalonate
   (R)-mevalonate [cytosol] ⇌ (R)-mevalonate [extracellular]
   Evidence: PMID 3643925

3098. Transport of Myo-Inositol 1-Phosphate, Proton Symport
   H+ [extracellular] + inositol-1-phosphate [extracellular] ⇌ H+ [cytosol] + inositol-1-phosphate [cytosol]
   Evidence: PMID 8145081

3099. MAR08842
   inositol-1-phosphate [cytosol] ⇌ inositol-1-phosphate [nucleus]

3100. Transport of N- (Omega)-Hydroxyarginine, Diffusion
   N-(omega)-hydroxyarginine [cytosol] ⇌ N-(omega)-hydroxyarginine [extracellular]

3101. Transport of Phenylacetate by Diffusion
   phenylacetate [cytosol] ⇌ phenylacetate [extracellular]

3102. Transport of Erythro-5-Hydroxy-L-Lysinium, Diffusion
   L-hydroxylysine [cytosol] ⇌ L-hydroxylysine [extracellular]

3103. Transport of O-Phospho-L-Serine, Diffusion
   3-phosphoserine [cytosol] ⇌ 3-phosphoserine [extracellular]

3104. Transport of L-Saccharopinate, Intracellular
   saccharopine [cytosol] ⇌ saccharopine [mitochondria]

3105. Transport of L-Saccharopinate, Extracellular
   saccharopine [cytosol] ⇌ saccharopine [extracellular]

3106. Transport of Sebacic Acid by Diffusion
   Sebacicacid [cytosol] ⇌ Sebacicacid [extracellular]
   Evidence: PMID 20086080, 16829065, 19801636, 10446294

3107. Transport of Suberic Acid by Diffusion
   Suberic Acid [cytosol] ⇌ Suberic Acid [extracellular]
   Evidence: PMID 20086080, 16829065, 19801636, 10446294

3108. Transport of Cis-5, 8-Tetradecadienoic Acid, Active Transport
   ATP [cytosol] + H2O [cytosol] + Cia-5,8, Tetradecadienoic Acid [cytosol] → ADP [cytosol] + H+ [cytosol] + Pi [cytosol] + Cia-5,8, Tetradecadienoic Acid [extracellular]
   Evidence: PMID 24653705, 9831619, 5555776, 23104810

3109. Transport of Cis-5, 8-Tetradecadienoic Acid, Diffusion
   Cia-5,8, Tetradecadienoic Acid [cytosol] ⇌ Cia-5,8, Tetradecadienoic Acid [extracellular]

3110. Transport of L-Threonate by Active Transport
   ATP [cytosol] + H2O [cytosol] + threonate [cytosol] → ADP [cytosol] + H+ [cytosol] + Pi [cytosol] + threonate [extracellular]
   Evidence: PMID 10420182

3111. Transport of Urocanate
   urocanate [cytosol] ⇌ urocanate [extracellular]

3112. Transport of W-Hydroxyl Arachidonic Acid, Intracellular
   10-HETE [endoplasmic reticulum] + ATP [endoplasmic reticulum] + H2O [endoplasmic reticulum] → 10-HETE [cytosol] + ADP [endoplasmic reticulum] + H+ [endoplasmic reticulum] + Pi [endoplasmic reticulum]
   Evidence: PMID 24653705, 9831619, 5555776, 23104810

3113. Transport of Acetyl Isoleucine, Intracellular
   Acetyl Isoleucine (Chemspider Id: 9964364) [mitochondria] ⇌ Acetyl Isoleucine (Chemspider Id: 9964364) [cytosol]

3114. Transport of Acetyl Isoleucine, Extracellular
   Acetyl Isoleucine (Chemspider Id: 9964364) [cytosol] ⇌ Acetyl Isoleucine (Chemspider Id: 9964364) [extracellular]

3115. Transport of Acetyl Leucine, Intracellular
   N-Acetylleucine [mitochondria] ⇌ N-Acetylleucine [cytosol]

3116. Transport of Acetyl Leucine, Extracellular
   N-Acetylleucine [cytosol] ⇌ N-Acetylleucine [extracellular]

3117. Transport of Acetyl Homoserine, Intracellular
   Acetylhomoserine [mitochondria] ⇌ Acetylhomoserine [cytosol]

3118. Transport of Acetyl Homoserine, Extracellular
   Acetylhomoserine [cytosol] ⇌ Acetylhomoserine [extracellular]

3119. Transport of Phenylacetylglycine, Extracellular
   Phenylacetylglycine_phacgly [cytosol] ⇌ Phenylacetylglycine_phacgly [extracellular]

3120. Transport of Estriol
   ATP [cytosol] + estriol [cytosol] + H2O [cytosol] → ADP [cytosol] + estriol [extracellular] + H+ [cytosol] + Pi [cytosol]
   Evidence: PMID 19489700

3121. Intracellular Transport of Lysophosphatidic Acid
   Lysophosphatidic Acid [peroxisome] ⇌ Lysophosphatidic Acid [cytosol]

3122. Indole Uptake into the Liver
   Indole [extracellular] → Indole [cytosol]
   Evidence: PMID 21343587

3123. P-Cresol Uptake into the Liver
   P-Cresol [extracellular] → P-Cresol [cytosol]
   Evidence: PMID 21343587

3124. Secretion of P-Cresol Sulfate
   P-Cresol Sulfate [cytosol] ⇌ P-Cresol Sulfate [extracellular]
   Evidence: PMID 21343587

3125. 3-Hydroxycinnamic Acid Uptake
   3-Hydroxycinnamic Acid [extracellular] ⇌ 3-Hydroxycinnamic Acid [cytosol]
   Evidence: PMID 12904817, 12663291

3126. Transport of Trehalose, Reversible
   trehalose [extracellular] ⇌ trehalose [cytosol]
   Evidence: PMID 12065209

3127. Transport of 16Alpha-Hydroxyestrone
   16alpha-hydroxyestrone [cytosol] ⇌ 16alpha-hydroxyestrone [extracellular]
   Evidence: PMID 24870542

3128. Transport of Maltotetraose, Reversible
   maltotetraose [extracellular] ⇌ maltotetraose [cytosol]
   Evidence: PMID 24870542

3129. Transport of 6,7-Dihydrobiopterin
   dihydrobiopterin [cytosol] ⇌ dihydrobiopterin [extracellular]
   Evidence: PMID 24870542

3130. Transport of AlaArgCys, Extracellular
   H+ [extracellular] + Alanyl-Arginyl-Cysteine [extracellular] ⇌ H+ [cytosol] + Alanyl-Arginyl-Cysteine [cytosol]
   Genes: SLC15A1 or SLC15A2

3131. Transport of AlaArgGly, Extracellular
   H+ [extracellular] + Alanyl-Arginyl-Glycine [extracellular] ⇌ H+ [cytosol] + Alanyl-Arginyl-Glycine [cytosol]
   Genes: SLC15A1 or SLC15A2

3132. Transport of AlaAsnLeu, Extracellular
   H+ [extracellular] + Alanyl-Asparaginyl-Leucine [extracellular] ⇌ H+ [cytosol] + Alanyl-Asparaginyl-Leucine [cytosol]
   Genes: SLC15A1 or SLC15A2

3133. Transport of AlaGlyLys, Extracellular
   H+ [extracellular] + Alanyl-Glycyl-Lysine [extracellular] ⇌ H+ [cytosol] + Alanyl-Glycyl-Lysine [cytosol]
   Genes: SLC15A1 or SLC15A2

3134. Transport of AlaHisAla, Extracellular
   H+ [extracellular] + Alanyl-Histidyl-Alanine [extracellular] ⇌ H+ [cytosol] + Alanyl-Histidyl-Alanine [cytosol]
   Genes: SLC15A1 or SLC15A2

3135. Transport of AlaLysThr, Extracellular
   H+ [extracellular] + Alanyl-Lysine-Threonine [extracellular] ⇌ H+ [cytosol] + Alanyl-Lysine-Threonine [cytosol]
   Genes: SLC15A1 or SLC15A2

3136. Transport of ArgAlaAla, Extracellular
   H+ [extracellular] + Arginyl-Alanyl-Alanine [extracellular] ⇌ H+ [cytosol] + Arginyl-Alanyl-Alanine [cytosol]
   Genes: SLC15A1 or SLC15A2

3137. Transport of ArgAlaPhe, Extracellular
   H+ [extracellular] + Arginyl-Alanine-Phenylalanine [extracellular] ⇌ H+ [cytosol] + Arginyl-Alanine-Phenylalanine [cytosol]
   Genes: SLC15A1 or SLC15A2

3138. Transport of ArgAlaThr, Extracellular
   H+ [extracellular] + Arginyl-Alanyl-Threonine [extracellular] ⇌ H+ [cytosol] + Arginyl-Alanyl-Threonine [cytosol]
   Genes: SLC15A1 or SLC15A2

3139. Transport of ArgArg, Extracellular
   H+ [extracellular] + Arginyl-Arginine [extracellular] ⇌ H+ [cytosol] + Arginyl-Arginine [cytosol]
   Genes: SLC15A1 or SLC15A2

3140. Transport of ArgArgLys, Extracellular
   H+ [extracellular] + Arginyl-Arginyl-Lysine [extracellular] ⇌ H+ [cytosol] + Arginyl-Arginyl-Lysine [cytosol]
   Genes: SLC15A1 or SLC15A2

3141. Transport of ArgArgMet, Extracellular
   H+ [extracellular] + Arginyl-Arginyl-Metheonine [extracellular] ⇌ H+ [cytosol] + Arginyl-Arginyl-Metheonine [cytosol]
   Genes: SLC15A1 or SLC15A2

3142. Transport of ArgCysGly, Extracellular
   H+ [extracellular] + Arginyl-Cystinyl-Glycine [extracellular] ⇌ H+ [cytosol] + Arginyl-Cystinyl-Glycine [cytosol]
   Genes: SLC15A1 or SLC15A2

3143. Transport of ArgCysSer, Extracellular
   H+ [extracellular] + Arginyl-Cystinyl-Serine [extracellular] ⇌ H+ [cytosol] + Arginyl-Cystinyl-Serine [cytosol]
   Genes: SLC15A1 or SLC15A2

3144. Transport of ArgGluGlu, Extracellular
   H+ [extracellular] + Arginyl-Glutamyl-Glutamate [extracellular] ⇌ H+ [cytosol] + Arginyl-Glutamyl-Glutamate [cytosol]
   Genes: SLC15A1 or SLC15A2

3145. Transport of ArgGluPro, Extracellular
   H+ [extracellular] + Arginyl-Glutamyl-Proline [extracellular] ⇌ H+ [cytosol] + Arginyl-Glutamyl-Proline [cytosol]
   Genes: SLC15A1 or SLC15A2

3146. Transport of ArgGlyGly, Extracellular
   H+ [extracellular] + Arginyl-Glycyl-Glycine [extracellular] ⇌ H+ [cytosol] + Arginyl-Glycyl-Glycine [cytosol]
   Genes: SLC15A1 or SLC15A2

3147. Transport of ArgHisThr, Extracellular
   H+ [extracellular] + Arginyl-Histidyl-Threonine [extracellular] ⇌ H+ [cytosol] + Arginyl-Histidyl-Threonine [cytosol]
   Genes: SLC15A1 or SLC15A2

3148. Transport of ArgLeuPhe, Extracellular
   H+ [extracellular] + Arginyl-Leucyl-Phenylalanine [extracellular] ⇌ H+ [cytosol] + Arginyl-Leucyl-Phenylalanine [cytosol]
   Genes: SLC15A1 or SLC15A2

3149. Transport of ArgLysAsp, Extracellular
   H+ [extracellular] + Arginyl-Lysyl-Aspartate [extracellular] ⇌ H+ [cytosol] + Arginyl-Lysyl-Aspartate [cytosol]
   Genes: SLC15A1 or SLC15A2

3150. Transport of ArgPheArg, Extracellular
   H+ [extracellular] + Arginyl-Phenylalanine-Arginine [extracellular] ⇌ H+ [cytosol] + Arginyl-Phenylalanine-Arginine [cytosol]
   Genes: SLC15A1 or SLC15A2

3151. Transport of ArgProMet, Extracellular
   H+ [extracellular] + Arginyl-Prolyl-Methionine [extracellular] ⇌ H+ [cytosol] + Arginyl-Prolyl-Methionine [cytosol]
   Genes: SLC15A1 or SLC15A2

3152. Transport of ArgProThr, Extracellular
   H+ [extracellular] + Arginyl-Prolyl-Threonine [extracellular] ⇌ H+ [cytosol] + Arginyl-Prolyl-Threonine [cytosol]
   Genes: SLC15A1 or SLC15A2

3153. Transport of ArgSerSer, Extracellular
   H+ [extracellular] + Arginyl-Seryl-Serine [extracellular] ⇌ H+ [cytosol] + Arginyl-Seryl-Serine [cytosol]
   Genes: SLC15A1 or SLC15A2

3154. Transport of ArgTyrVal, Extracellular
   H+ [extracellular] + Arginyl-Tyrosyl-Valine [extracellular] ⇌ H+ [cytosol] + Arginyl-Tyrosyl-Valine [cytosol]
   Genes: SLC15A1 or SLC15A2

3155. Transport of ArgValCys, Extracellular
   H+ [extracellular] + Arginyl-Valyl-Cysteine [extracellular] ⇌ H+ [cytosol] + Arginyl-Valyl-Cysteine [cytosol]
   Genes: SLC15A1 or SLC15A2

3156. Transport of ArgValTrp, Extracellular
   H+ [extracellular] + Arginyl-Valyl-Tryptophan [extracellular] ⇌ H+ [cytosol] + Arginyl-Valyl-Tryptophan [cytosol]
   Genes: SLC15A1 or SLC15A2

3157. Transport of AsnAsnArg, Extracellular
   H+ [extracellular] + Asparaginyl-Asparaginyl-Arginine [extracellular] ⇌ H+ [cytosol] + Asparaginyl-Asparaginyl-Arginine [cytosol]
   Genes: SLC15A1 or SLC15A2

3158. Transport of AsnCysCys, Extracellular
   H+ [extracellular] + Asparaginyl-Cysteinyl-Cysteine [extracellular] ⇌ H+ [cytosol] + Asparaginyl-Cysteinyl-Cysteine [cytosol]
   Genes: SLC15A1 or SLC15A2

3159. Transport of AsnMetPro, Extracellular
   H+ [extracellular] + Asparaginyl-Methionyl-Proline [extracellular] ⇌ H+ [cytosol] + Asparaginyl-Methionyl-Proline [cytosol]
   Genes: SLC15A1 or SLC15A2

3160. Transport of AsnPheAsp, Extracellular
   H+ [extracellular] + Asparaginyl-Phenylalanyl-Aspartate [extracellular] ⇌ H+ [cytosol] + Asparaginyl-Phenylalanyl-Aspartate [cytosol]
   Genes: SLC15A1 or SLC15A2

3161. Transport of AsnPheCys, Extracellular
   H+ [extracellular] + Asparaginyl-Phenylalanyl-Cysteine [extracellular] ⇌ H+ [cytosol] + Asparaginyl-Phenylalanyl-Cysteine [cytosol]
   Genes: SLC15A1 or SLC15A2

3162. Transport of AsnTyrGly, Extracellular
   H+ [extracellular] + Asparaginyl-Tyrosyl-Glycine [extracellular] ⇌ H+ [cytosol] + Asparaginyl-Tyrosyl-Glycine [cytosol]
   Genes: SLC15A1 or SLC15A2

3163. Transport of AsnTyrPhe, Extracellular
   H+ [extracellular] + Asparaginyl-Tyrosyl-Phenylalanine [extracellular] ⇌ H+ [cytosol] + Asparaginyl-Tyrosyl-Phenylalanine [cytosol]
   Genes: SLC15A1 or SLC15A2

3164. Transport of AsnTyrThr, Extracellular
   H+ [extracellular] + Asparaginyl-Tyrosyl-Threonine [extracellular] ⇌ H+ [cytosol] + Asparaginyl-Tyrosyl-Threonine [cytosol]
   Genes: SLC15A1 or SLC15A2

3165. Transport of AspAlaArg, Extracellular
   H+ [extracellular] + Asparaginyl-Alanyl-Arginine [extracellular] ⇌ H+ [cytosol] + Asparaginyl-Alanyl-Arginine [cytosol]
   Genes: SLC15A1 or SLC15A2

3166. Transport of AspAsnGlu, Extracellular
   H+ [extracellular] + Aspartyl-Asparaginyl-Glutamate [extracellular] ⇌ H+ [cytosol] + Aspartyl-Asparaginyl-Glutamate [cytosol]
   Genes: SLC15A1 or SLC15A2

3167. Transport of AspGlu, Extracellular
   H+ [extracellular] + Aspartyl-Glutamate [extracellular] ⇌ H+ [cytosol] + Aspartyl-Glutamate [cytosol]
   Genes: SLC15A1 or SLC15A2

3168. Transport of AspGluPro, Extracellular
   H+ [extracellular] + Aspartyl-Glutamyl-Proline [extracellular] ⇌ H+ [cytosol] + Aspartyl-Glutamyl-Proline [cytosol]
   Genes: SLC15A1 or SLC15A2

3169. Transport of AspGluTrp, Extracellular
   H+ [extracellular] + Aspartyl-Glutamyl-Tryptophan [extracellular] ⇌ H+ [cytosol] + Aspartyl-Glutamyl-Tryptophan [cytosol]
   Genes: SLC15A1 or SLC15A2

3170. Transport of AspHisCys, Extracellular
   H+ [extracellular] + Aspartyl-Histidyl-Cysteine [extracellular] ⇌ H+ [cytosol] + Aspartyl-Histidyl-Cysteine [cytosol]
   Genes: SLC15A1 or SLC15A2

3171. Transport of AspHisPro, Extracellular
   H+ [extracellular] + Aspartyl-Histidyl-Proline [extracellular] ⇌ H+ [cytosol] + Aspartyl-Histidyl-Proline [cytosol]
   Genes: SLC15A1 or SLC15A2

3172. Transport of AspLysGlu, Extracellular
   H+ [extracellular] + Aspartyl-Lysyl-Glutamate [extracellular] ⇌ H+ [cytosol] + Aspartyl-Lysyl-Glutamate [cytosol]
   Genes: SLC15A1 or SLC15A2

3173. Transport of AspLysHis, Extracellular
   H+ [extracellular] + Aspartyl-Lysyl-Histidine [extracellular] ⇌ H+ [cytosol] + Aspartyl-Lysyl-Histidine [cytosol]
   Genes: SLC15A1 or SLC15A2

3174. Transport of AspMetAsp, Extracellular
   H+ [extracellular] + Aspartyl-Methionyl-Aspartate [extracellular] ⇌ H+ [cytosol] + Aspartyl-Methionyl-Aspartate [cytosol]
   Genes: SLC15A1 or SLC15A2

3175. Transport of AspProLys, Extracellular
   H+ [extracellular] + Aspartyl-Prolyl-Lysine [extracellular] ⇌ H+ [cytosol] + Aspartyl-Prolyl-Lysine [cytosol]
   Genes: SLC15A1 or SLC15A2

3176. Transport of AspValAsn, Extracellular
   H+ [extracellular] + Aspartyl-Valyl-Asparagine [extracellular] ⇌ H+ [cytosol] + Aspartyl-Valyl-Asparagine [cytosol]
   Genes: SLC15A1 or SLC15A2